One subsystem of AGORA2 Staphylococcus aureus subsp aureus NCTC 8325, a genome-scale metabolic model of Staphylococcus aureus subsp aureus NCTC 8325, version 2.01: 71 reactions and 31 genes.

- N-Acetyl-beta-D-mannosaminyl-1,4-N-acetyl-D- glucosaminyldiphosphoundecaprenol + 45 CDPglycerol <=> 45 CMP + 45 H+ + Prenol-45n teichoic acid in the cytosol. CDP-glycerol polyglycerophosphate glycerophosphotransferase, encoded by unknown gene and SAOUHSC_00643. MetaNetX MNXR28650.
- 45 D-alanine + 45 ATP + Prenol-45n teichoic acid => 45 AMP + 45 H2O + 45 Diphosphate + Prenol-45n teichoic acid-alanine substituted in the cytosol. D-alanine-polyphosphoribitol ligase, encoded by SAOUHSC_00870 and SAOUHSC_00869 and SAOUHSC_00872 and SAOUHSC_00871. MetaNetX MNXR28649.
- Peptidoglycan polymer (n-1 subunits) + Prenol-45n teichoic acid-alanine substituted <=> glycerol teichoic acid (n=45), linked, D-ala substituted + Undecaprenyl phosphate in the cytosol. Teichoic acid D-alanine substituted export, encoded by (SAOUHSC_00642 or SAOUHSC_02008) and (SAOUHSC_00641 or SAOUHSC_02009). MetaNetX MNXR28654.
- UDP-N-acetyl-alpha-D-glucosamine(2-) + Undecaprenyl phosphate => UMP + Undecaprenyl diphospho N-acetyl-glucosamine in the cytosol. UDP-N-acetylglucosamine:undecaprenylphosphate N-acetylglucosamine -1-phosphate transferase (EC 2.7.8.33), encoded by SAOUHSC_00762. MetaNetX MNXR81467.
- H2O + 30 UDP-N-acetyl-D-galactosamine(2-) + 30 UDPglucose <=> minor teichoic acid (acetylgalactosamine glucose phosphate, n=30) + 30 UDP + 30 UMP in the cytosol. Minor teichoic acid synthesis (n=30), no gene assigned. MetaNetX MNXR84311.
- 45 UDP-N-acetyl-D-galactosamine(2-) + 45 UDP-D-glucuronate <=> 45 H+ + teichuronic acid (GlcA + GalNac, 45 repeating unit) + 45 UDP + 45 UMP in the cytosol. teichuronic acid n=45 unlinked GalNAc-GlcA repeated, encoded by unknown genes and SAOUHSC_00091. MetaNetX MNXR67395.
- UDP-N-acetylmuramoyl-L-alanyl-gamma-D-glutamyl-L-lysyl-D-alanyl-D-alanine + Undecaprenyl phosphate => Undecaprenyl-diphospho-N-acetylmuramoyl-L-alanyl-gamma-D-glutamyl-L-lysyl-D-alanyl-D-alanine + UMP in the cytosol. phospho-N-acetylmuramoyl-pentapeptide-transferase (gamma-glutamate) (EC 2.7.8.13), encoded by mraY. MetaNetX MNXR55822.
- Undecaprenyl-diphospho-N-acetylmuramoyl-L-alanyl-gamma-D-glutamyl-L-lysyl-D-alanyl-D-alanine + UDP-N-acetyl-alpha-D-glucosamine(2-) => H+ + Undecaprenyl-diphospho-N-acetylmuramoyl-(N-acetylglucosamine)-L-alanyl-gamma-D-glutamyl-L-lysyl-D-alanyl-D-alanine + UDP in the cytosol. UDP-N-acetylglucosamine-N-acetylmuramyl-(pentapeptide)pyrophosphoryl-undecaprenol N-acetylglucosamine transferase (EC 2.4.1.227), encoded by murG. MetaNetX MNXR55984.
- ATP + Ammonium + Undecaprenyl-diphospho-N-acetylmuramoyl-(N-acetylglucosamine)-L-alanyl-gamma-D-glutamyl-L-lysyl-D-alanyl-D-alanine => ADP + H+ + phosphate + Undecaprenyl-diphospho-N-acetylmuramoyl-(N-acetylglucosamine)-L-alanyl-D-isoglutaminyl-L-lysyl-D-alanyl-D-alanine in the cytosol. glutamine synthetase (uaaGgla) (EC 6.3.1.2), encoded by SAOUHSC_01287. MetaNetX MNXR83020.
- Undecaprenyl phosphate + UDP-N-acetylmuramoyl-L-alanyl-D-glutamyl-meso-2,6-diaminopimeloyl-D-alanyl-D-alanine => Undecaprenyl-diphospho-N-acetylmuramoyl-L-alanyl-D-glutamyl-meso-2,6-diaminopimeloyl-D-alanyl-D-alanine + UMP in the cytosol. phospho-N-acetylmuramoyl-pentapeptide-transferase (meso-2,6-diaminopimelate) (EC 2.7.8.13), encoded by mraY. MetaNetX MNXR4101.
- UDP-N-acetyl-alpha-D-glucosamine(2-) + Undecaprenyl-diphospho-N-acetylmuramoyl-L-alanyl-D-glutamyl-meso-2,6-diaminopimeloyl-D-alanyl-D-alanine => H+ + Undecaprenyl-diphospho-N-acetylmuramoyl-(N-acetylglucosamine)-L-ala-D-glu-meso-2,6-diaminopimeloyl-D-ala-D-ala + UDP in the cytosol. UDP-N-acetylglucosamine-N-acetylmuramyl-(pentapeptide)pyrophosphoryl-undecaprenol N-acetylglucosamine transferase (EC 2.4.1.227), encoded by murG. MetaNetX MNXR55985.
- ATP + Ammonium + Undecaprenyl-diphospho-N-acetylmuramoyl-(N-acetylglucosamine)-L-ala-D-glu-meso-2,6-diaminopimeloyl-D-ala-D-ala => ADP + H+ + phosphate + Undecaprenyl-diphospho-N-acetylmuramoyl-(N-acetylglucosamine)-L-alanyl-D-glutaminyl-meso-2,6-diaminopimeloyl-D-alanyl-D-alanine in the cytosol. glutamine synthetase (uaagmda) (EC 6.3.1.2), encoded by SAOUHSC_01287. MetaNetX MNXR83021.
- Peptidoglycan polymer (n-1 subunits) + H+ + Undecaprenyl-diphospho-N-acetylmuramoyl-(N-acetylglucosamine)-L-ala-D-glu-meso-2,6-diaminopimeloyl-D-ala-D-ala => Peptidoglycan polymer (n subunits) + CO2 + Undecaprenyl diphosphate in the cytosol. Peptidoglycan subunit synthesis, encoded by SAOUHSC_01840 or SAOUHSC_01467. MetaNetX MNXR67415.
- H2O + Undecaprenyl diphosphate => H+ + phosphate + Undecaprenyl phosphate in the cytosol. undecaprenyl-diphosphatase (EC 3.6.1.27), encoded by SAOUHSC_00691. MetaNetX MNXR55989.
- Peptidoglycan polymer (n-1 subunits) + Prenol-45n teichoic acid-glucose substituted <=> glycerol teichoic acid (n=45), linked, glucose substituted + Undecaprenyl phosphate in the cytosol. Teichoic acid glucose substituted export, encoded by (SAOUHSC_00642 or SAOUHSC_02008) and (SAOUHSC_02009 or SAOUHSC_00641). MetaNetX MNXR28653.
- Peptidoglycan polymer (n-1 subunits) + Prenol-45n teichoic acid <=> glycerol teichoic acid (n=45), linked, unsubstituted + Undecaprenyl phosphate in the cytosol. Teichoic acid unsubstituted export, encoded by (SAOUHSC_00641 or SAOUHSC_02009) and (SAOUHSC_00642 or SAOUHSC_02008). MetaNetX MNXR28652.
- Prenol-45n teichoic acid + 45 UDPglucose <=> 45 H+ + Prenol-45n teichoic acid-glucose substituted + 45 UDP in the cytosol. Polyglycerol-phosphate alpha-glucosyltransferase, encoded by SAOUHSC_00547 or SAOUHSC_00548. MetaNetX MNXR80491.
- Acetyl-CoA + D-Glucosamine 1-phosphate => N-Acetyl-D-glucosamine 1-phosphate + CoA + H+ in the cytosol. glucosamine-1-phosphate N-acetyltransferase (EC 2.3.1.157), encoded by 93061.5.426_5_4.peg. MetaNetX MNXR2417.
- ATP + Ammonium + Undecaprenyl-diphospho-N-acetylmuramoyl-(N-acetylglucosamine)-L-alanyl-D-glutamyl-L-lysyl-D-alanyl-D-alanine => ADP + H+ + phosphate + Undecaprenyl-diphospho-N-acetylmuramoyl-(N-acetylglucosamine)-L-alanyl-D-glutaminyl-L-lysyl-D-alanyl-D-alanine in the cytosol. glutamine synthetase (uaaAgld) (EC 6.3.1.2), encoded by SAOUHSC_01287. MetaNetX MNXR83019.
- Glycerol 3-phosphate + fa6coa,Iso-C16:0 CoA Isohexadecanoyl-CoA <=> 1-hexadecanoyl-sn-glycerol 3-phosphate + CoA in the cytosol. Hexadecanoyl(palmitoyl)-glycerol-3-phosphate O-acyltransferase, encoded by SAOUHSC_01197 and SAOUHSC_01350. MetaNetX MNXR80496.
- 1,2-Diisoheptadecanoyl-sn-glycerol + UDPglucose <=> H+ + Monoglucosyl-1,2 diisoheptadecanoylglycerol + UDP in the cytosol. isoheptadecanoyl-UDP-glucosyltransferase (monoglucosyl), encoded by SAOUHSC_00953. MetaNetX MNXR80528.
- Monoglucosyl-1,2 diisoheptadecanoylglycerol + UDPglucose <=> Diglucosyl-1,2 diisoheptadecanoylglycerol + H+ + UDP in the cytosol. isoheptadecanoyl-UDP-glucosyltransferase (diglucosyl), encoded by SAOUHSC_00953. MetaNetX MNXR80519.
- 1,2-Diisopentadecanoyl-sn-glycerol + UDPglucose <=> H+ + Monoglucosyl-1,2 diisopentadecanoylglycerol + UDP in the cytosol. isopentadecanoyl-UDP-glucosyltransferase (monoglucosyl), encoded by SAOUHSC_00953. MetaNetX MNXR80531.
- Monoglucosyl-1,2 diisopentadecanoylglycerol + UDPglucose <=> Diglucosyl-1,2 diisopentadecanoylglycerol + H+ + UDP in the cytosol. isopentadecanoyl-UDP-glucosyltransferase (diglucosyl), encoded by SAOUHSC_00953. MetaNetX MNXR80522.
- 1,2-Diisotetradecanoyl-sn-glycerol + UDPglucose <=> H+ + Monoglucosyl-1,2 diisotetradecanoylglycerol + UDP in the cytosol. isotetradecanoyl-UDP-glucosyltransferase (monoglucosyl), encoded by SAOUHSC_00953. MetaNetX MNXR80530.
- Monoglucosyl-1,2 diisotetradecanoylglycerol + UDPglucose <=> Diglucosyl-1,2 diisotetradecanoylglycerol + H+ + UDP in the cytosol. isotetradecanoyl-UDP-glucosyltransferase (diglucosyl), encoded by SAOUHSC_00953. MetaNetX MNXR80521.
- 1,2-Diisohexadecanoyl-sn-glycerol + UDPglucose <=> H+ + Monoglucosyl-1,2 diisohexadecanoylglycerol + UDP in the cytosol. isohexadecanoyl-UDP-glucosyltransferase (monoglucosyl), encoded by SAOUHSC_00953. MetaNetX MNXR80533.
- Monoglucosyl-1,2 diisohexadecanoylglycerol + UDPglucose <=> Diglucosyl-1,2 diisohexadecanoylglycerol + H+ + UDP in the cytosol. isohexadecanoyl-UDP-glucosyltransferase (diglucosyl), encoded by SAOUHSC_00953. MetaNetX MNXR80524.
- 1,2-Diacyl-sn-glycerol (ditetradecanoyl, n-C14:0) + UDPglucose <=> H+ + Monoglucosyl-1,2 dimyristoylglycerol + UDP in the cytosol. Myristoyl-UDP-glucosyltransferase monoglucosyl, encoded by SAOUHSC_00953. MetaNetX MNXR80526.
- Monoglucosyl-1,2 dimyristoylglycerol + UDPglucose <=> Diglucosyl-1,2 dimyristoylglycerol + H+ + UDP in the cytosol. Myristoyl-UDP-glucosyltransferase diglucosyl, encoded by SAOUHSC_00953. MetaNetX MNXR80517.
- D-Glucosamine 1-phosphate <=> D-Glucosamine 6-phosphate in the cytosol. phosphoglucosamine mutase (EC 5.4.2.10), encoded by 93061.5.2177_3.peg or 93061.5.2525_3.peg. MetaNetX MNXR4183.
- 1,2-Diacyl-sn-glycerol (dihexadecanoyl, n-C16:0) + UDPglucose <=> H+ + Monoglucosyl-1,2 dipalmitoylglycerol + UDP in the cytosol. Palmitoyl-UDP-glucosyltransferase monoglucosyl, encoded by SAOUHSC_00953. MetaNetX MNXR80525.
- Monoglucosyl-1,2 dipalmitoylglycerol + UDPglucose <=> Diglucosyl-1,2 dipalmitoylglycerol + H+ + UDP in the cytosol. Palmitoyl-UDP-glucosyltransferase diglucosyl, encoded by SAOUHSC_00953. MetaNetX MNXR80516.
- Glycerol 3-phosphate + Stearoyl-CoA (n-C18:0CoA) => 1-octadecanoyl-sn-glycerol 3-phosphate + CoA in the cytosol. Stearoyl-glycerol-3-phosphate O-acyltransferase, encoded by SAOUHSC_01350 and SAOUHSC_01197. MetaNetX MNXR92341.
- 1,2-Diacyl-sn-glycerol (dioctadecanoyl, n-C18:0) + UDPglucose => H+ + Monoglucosyl-1,2 distearoylglycerol + UDP in the cytosol. Stearoyl-UDP-glucosyltransferase monoglucosyl, encoded by SAOUHSC_00953. MetaNetX MNXR94335.
- Monoglucosyl-1,2 distearoylglycerol + UDPglucose => Diglucosyl-1,2 distearoylglycerol + H+ + UDP in the cytosol. Stearoyl-UDP-glucosyltransferase diglucosyl, encoded by SAOUHSC_00953. MetaNetX MNXR80518.
- Glycerol 3-phosphate + Tetradecanoyl-CoA (n-C14:0CoA) <=> 1-tetradecanoyl-sn-glycerol 3-phosphate + CoA in the cytosol. Tetradecanoyl-CoA(myristoyl)-glycerol-3-phosphate O-acyltransferase, encoded by SAOUHSC_01350 and SAOUHSC_01197. MetaNetX MNXR28660.
- Myristoyllipoteichoic acid (n=24), linked, unsubstituted + 24 UDPglucose <=> 24 H+ + Myristoyllipoteichoic acid (n=24), linked, glucose substituted + 24 UDP in the cytosol. Myristoyl-lipoteichoic acid synthesis n=24 linked glucose substituted, encoded by SAOUHSC_00547 or SAOUHSC_00548. MetaNetX MNXR80535.
- Palmitoyllipoteichoic acid (n=24), linked, unsubstituted + 24 UDPglucose <=> 24 H+ + Palmitoyllipoteichoic acid (n=24), linked, glucose substituted + 24 UDP in the cytosol. Palmitoyl-lipoteichoic acid synthesis n=24 linked glucose substituted, encoded by SAOUHSC_00547 or SAOUHSC_00548. MetaNetX MNXR80534.
- Stearoyllipoteichoic acid (n=24), linked, unsubstituted + 24 UDPglucose <=> 24 H+ + Stearoyllipoteichoic acid (n=24), linked, glucose substituted + 24 UDP in the cytosol. Stearoyl-lipoteichoic acsd synthesis n=24 linked glucose substituted, encoded by SAOUHSC_00548 or SAOUHSC_00547. MetaNetX MNXR80536.
- Anteisopentadecanoyllipoteichoic acid (n=24), linked, unsubstituted + 24 UDPglucose <=> Anteisopentadecanoyllipoteichoic acid (n=24), linked, glucose substituted + 24 H+ + 24 UDP in the cytosol. Anteisopentadecanoyl-lipoteichoic acid synthesis n=24 linked glucose substituted, encoded by SAOUHSC_00548 or SAOUHSC_00547. MetaNetX MNXR80541.
- Anteisoheptadecanoyllipoteichoic acid (n=24), linked, unsubstituted + 24 UDPglucose <=> Anteisoheptadecanoyllipoteichoic acid (n=24), linked, glucose substituted + 24 H+ + 24 UDP in the cytosol. Anteisoheptadecanoyl-lipoteichoic acid synthesis n=24 linked glucose substituted, encoded by SAOUHSC_00547 or SAOUHSC_00548. MetaNetX MNXR80538.
- Isotetradecanoyllipoteichoic acid (n=24), linked, unsubstituted + 24 UDPglucose <=> 24 H+ + Isotetradecanoyllipoteichoic acid (n=24), linked, glucose substituted + 24 UDP in the cytosol. Isotetradecanoyl-lipoteichoic acid synthesis n=24 linked glucose substituted, encoded by SAOUHSC_00547 or SAOUHSC_00548. MetaNetX MNXR80539.
- Isopentadecanoyllipoteichoic acid (n=24), linked, unsubstituted + 24 UDPglucose <=> 24 H+ + Isopentadecanoyllipoteichoic acid (n=24), linked, glucose substituted + 24 UDP in the cytosol. Isopentadecanoyl-lipoteichoic acid synthesis n=24 linked glucose substituted, encoded by SAOUHSC_00548 or SAOUHSC_00547. MetaNetX MNXR80540.
- Isohexadecanoyllipoteichoic acid (n=24), linked, unsubstituted + 24 UDPglucose <=> 24 H+ + Isohexadecanoyllipoteichoic acid (n=24), linked, glucose substituted + 24 UDP in the cytosol. Isohexadecanoyl-lipoteichoic acid synthesis n=24 linked glucose substituted, encoded by SAOUHSC_00548 or SAOUHSC_00547. MetaNetX MNXR80542.
- Isoheptadecanoyllipoteichoic acid (n=24), linked, unsubstituted + 24 UDPglucose <=> 24 H+ + Isoheptadecanoyllipoteichoic acid (n=24), linked, glucose substituted + 24 UDP in the cytosol. Isoheptadecanoyl-lipoteichoic acid synthesis n=24 linked glucose substituted, encoded by SAOUHSC_00547 or SAOUHSC_00548. MetaNetX MNXR80537.
- 24 D-alanine + 24 ATP + Myristoyllipoteichoic acid (n=24), linked, unsubstituted => 24 AMP + 24 H2O + Myristoyllipoteichoic acid (n=24), linked, D-alanine substituted + 24 Diphosphate in the cytosol. Myristoyl-lipoteichoic acid synthesis n=24 unlinked D-alanine substituted, encoded by SAOUHSC_00872. MetaNetX MNXR94336.
- 24 D-alanine + 24 ATP + Palmitoyllipoteichoic acid (n=24), linked, unsubstituted => 24 AMP + 24 H2O + Palmitoyllipoteichoic acid (n=24), linked, D-alanine substituted + 24 Diphosphate in the cytosol. Palmitoyl-lipoteichoic acid synthesis n=24 unlinked D-alanine substituted, encoded by SAOUHSC_00872. MetaNetX MNXR28773.
- 24 D-alanine + 24 ATP + Stearoyllipoteichoic acid (n=24), linked, unsubstituted => 24 AMP + 24 H2O + 24 Diphosphate + Stearoyllipoteichoic acid (n=24), linked, D-alanine substituted in the cytosol. Stearoyl-lipoteichoic acid synthesis n=24 unlinked D-alanine substituted, encoded by SAOUHSC_00872. MetaNetX MNXR28775.
- Anteisopentadecanoyllipoteichoic acid (n=24), linked, unsubstituted + 24 D-alanine + 24 ATP => Anteisopentadecanoyllipoteichoic acid (n=24), linked, D-alanine substituted + 24 AMP + 24 H2O + 24 Diphosphate in the cytosol. Anteisopentadecanoyl-lipoteichoic acid synthesis n=24 unlinked D-alanine substituted, encoded by SAOUHSC_00872. MetaNetX MNXR80543.
- Anteisoheptadecanoyllipoteichoic acid (n=24), linked, unsubstituted + 24 D-alanine + 24 ATP => Anteisoheptadecanoyllipoteichoic acid (n=24), linked, D-alanine substituted + 24 AMP + 24 H2O + 24 Diphosphate in the cytosol. Anteisoheptadecanoyl-lipoteichoic acid synthesis n=24 unlinked D-alanine substituted, encoded by SAOUHSC_00872. MetaNetX MNXR28777.
- 24 D-alanine + 24 ATP + Isotetradecanoyllipoteichoic acid (n=24), linked, unsubstituted => 24 AMP + 24 H2O + Isotetradecanoyllipoteichoic acid (n=24), linked, D-alanine substituted + 24 Diphosphate in the cytosol. Isotetradecanoyl-lipoteichoic acid synthesis n=24 unlinked D-alanine substituted, encoded by SAOUHSC_00872. MetaNetX MNXR28778.
- 24 D-alanine + 24 ATP + Isopentadecanoyllipoteichoic acid (n=24), linked, unsubstituted => 24 AMP + 24 H2O + Isopentadecanoyllipoteichoic acid (n=24), linked, D-alanine substituted + 24 Diphosphate in the cytosol. Isopentadecanoyl-lipoteichoic acid synthesis n=24 unlinked D-alanine substituted, encoded by SAOUHSC_00872. MetaNetX MNXR28779.
- 24 D-alanine + 24 ATP + Isohexadecanoyllipoteichoic acid (n=24), linked, unsubstituted => 24 AMP + 24 H2O + Isohexadecanoyllipoteichoic acid (n=24), linked, D-alanine substituted + 24 Diphosphate in the cytosol. Isohexadecanoyl-lipoteichoic acid synthesis n=24 unlinked D-alanine substituted, encoded by SAOUHSC_00872. MetaNetX MNXR28781.
- 24 D-alanine + 24 ATP + Isoheptadecanoyllipoteichoic acid (n=24), linked, unsubstituted => 24 AMP + 24 H2O + Isoheptadecanoyllipoteichoic acid (n=24), linked, D-alanine substituted + 24 Diphosphate in the cytosol. Isoheptadecanoyl-lipoteichoic acid synthesis n=24 unlinked D-alanine substituted, encoded by SAOUHSC_00872. MetaNetX MNXR28776.
- Myristoyllipoteichoic acid (n=24), linked, unsubstituted + 24 UDP-N-acetyl-alpha-D-glucosamine(2-) <=> 24 H+ + Myristoyllipoteichoic acid (n=24), linked, N-acetyl-D-glucosamine + 24 UDP in the cytosol. myristoyl-lipoteichoic acid synthesis (n=24), linked, N-acetylglucosamine substituted (EC 2.7.8.-), encoded by SAOUHSC_00762. MetaNetX MNXR67455.
- Palmitoyllipoteichoic acid (n=24), linked, unsubstituted + 24 UDP-N-acetyl-alpha-D-glucosamine(2-) <=> 24 H+ + Palmitoyllipoteichoic acid (n=24), linked, N-acetyl-D-glucosamine + 24 UDP in the cytosol. palmitoyl-lipoteichoic acid synthesis (n=24), linked, N-acetylglucosamine substituted (EC 2.7.8.-), encoded by SAOUHSC_00762. MetaNetX MNXR67454.
- Stearoyllipoteichoic acid (n=24), linked, unsubstituted + 24 UDP-N-acetyl-alpha-D-glucosamine(2-) <=> 24 H+ + Stearoyllipoteichoic acid (n=24), linked, N-acetyl-D-glucosamine + 24 UDP in the cytosol. stearoyl-lipoteichoic acid synthesis (n=24), linked, N-acetylglucosamine substituted (EC 2.7.8.-), encoded by SAOUHSC_00762. MetaNetX MNXR67456.
- Anteisopentadecanoyllipoteichoic acid (n=24), linked, unsubstituted + 24 UDP-N-acetyl-alpha-D-glucosamine(2-) <=> Anteisopentadecanoyllipoteichoic acid (n=24), linked, N-acetyl-D-glucosamine + 24 H+ + 24 UDP in the cytosol. anteisopentadecanoyl-lipoteichoic acid synthesis (n=24), linked, N-acetylglucosamine substituted (EC 2.7.8.-), encoded by SAOUHSC_00762. MetaNetX MNXR67461.
- Anteisoheptadecanoyllipoteichoic acid (n=24), linked, unsubstituted + 24 UDP-N-acetyl-alpha-D-glucosamine(2-) <=> Anteisoheptadecanoyllipoteichoic acid (n=24), linked, N-acetyl-D-glucosamine + 24 H+ + 24 UDP in the cytosol. anteisoheptadecanoyl-lipoteichoic acid synthesis (n=24), linked, N-acetylglucosamine substituted (EC 2.7.8.-), encoded by SAOUHSC_00762. MetaNetX MNXR67458.
- Isotetradecanoyllipoteichoic acid (n=24), linked, unsubstituted + 24 UDP-N-acetyl-alpha-D-glucosamine(2-) <=> 24 H+ + Isotetradecanoyllipoteichoic acid (n=24), linked, N-acetyl-D-glucosamine + 24 UDP in the cytosol. isotetradecanoyl-lipoteichoic acid synthesis (n=24), linked, N-acetylglucosamine substituted (EC 2.7.8.-), encoded by SAOUHSC_00762. MetaNetX MNXR67459.
- Isopentadecanoyllipoteichoic acid (n=24), linked, unsubstituted + 24 UDP-N-acetyl-alpha-D-glucosamine(2-) <=> 24 H+ + Isopentadecanoyllipoteichoic acid (n=24), linked, N-acetyl-D-glucosamine + 24 UDP in the cytosol. isopentadecanoyl-lipoteichoic acid synthesis (n=24), linked, N-acetylglucosamine substituted (EC 2.7.8.-), encoded by SAOUHSC_00762. MetaNetX MNXR67460.
- Isohexadecanoyllipoteichoic acid (n=24), linked, unsubstituted + 24 UDP-N-acetyl-alpha-D-glucosamine(2-) <=> 24 H+ + Isohexadecanoyllipoteichoic acid (n=24), linked, N-acetyl-D-glucosamine + 24 UDP in the cytosol. isohexadecanoyl-lipoteichoic acid synthesis (n=24), linked, N-acetylglucosamine substituted (EC 2.7.8.-), encoded by SAOUHSC_00762. MetaNetX MNXR67462.
- Isoheptadecanoyllipoteichoic acid (n=24), linked, unsubstituted + 24 UDP-N-acetyl-alpha-D-glucosamine(2-) <=> 24 H+ + Isoheptadecanoyllipoteichoic acid (n=24), linked, N-acetyl-D-glucosamine + 24 UDP in the cytosol. isoheptadecanoyl-lipoteichoic acid synthesis (n=24), linked, N-acetylglucosamine substituted (EC 2.7.8.-), encoded by SAOUHSC_00762. MetaNetX MNXR67457.
- H+ + NADPH + UDP-N-acetyl-3-O-(1-carboxyvinyl)-D-glucosamine => NADP+ + UDP-N-acetylmuramate in the cytosol. UDP-N-acetylenolpyruvoylglucosamine reductase (EC 1.1.1.158), encoded by murB. MetaNetX MNXR55988.
- L-alanine + ATP + UDP-N-acetylmuramate => ADP + H+ + phosphate + UDP-N-acetylmuramoyl-L-alanine in the cytosol. UDP-N-acetylmuramoyl-L-alanine synthetase (EC 6.3.2.8), encoded by murC. MetaNetX MNXR55986.
- ATP + D-Glutamate + UDP-N-acetylmuramoyl-L-alanine => ADP + H+ + phosphate + UDP-N-acetylmuramoyl-L-alanyl-D-glutamate in the cytosol. UDP-N-acetylmuramoyl-L-alanyl-D-glutamate synthetase (EC 6.3.2.9), encoded by murD. MetaNetX MNXR5205.
- meso-2,6-Diaminoheptanedioate + ATP + UDP-N-acetylmuramoyl-L-alanyl-D-glutamate => ADP + H+ + phosphate + UDP-N-acetylmuramoyl-L-alanyl-D-gamma-glutamyl-meso-2,6-diaminopimelate in the cytosol. UDP-N-acetylmuramoyl-L-alanyl-D-glutamyl-meso-2,6-diaminopimelate synthetase (EC 6.3.2.13), no gene assigned. MetaNetX MNXR5186.
- D-Alanyl-D-alanine + ATP + UDP-N-acetylmuramoyl-L-alanyl-D-gamma-glutamyl-meso-2,6-diaminopimelate => ADP + H+ + phosphate + UDP-N-acetylmuramoyl-L-alanyl-D-glutamyl-meso-2,6-diaminopimeloyl-D-alanyl-D-alanine in the cytosol. UDP-N-acetylmuramoyl-L-alanyl-D-glutamyl-meso-2,6-diaminopimeloyl-D-alanyl-D-alanine synthetase (EC 6.3.2.15), no gene assigned. MetaNetX MNXR5251.
- Farnesyl diphosphate + 8 Isopentenyl diphosphate => 8 Diphosphate + Undecaprenyl diphosphate in the cytosol. Undecaprenyl diphosphate synthase (EC 2.5.1.31), encoded by SAOUHSC_01237. MetaNetX MNXR55990.
- 2-Octaprenyl-6-methoxy-1,4-benzoquinone + S-Adenosyl-L-methionine => 2-Octaprenyl-3-methyl-6-methoxy-1,4-benzoquinone + S-Adenosyl-L-homocysteine + H+ in the cytosol. URFGTT (EC 2.1.1.-), encoded by 93061.5.1356_13.peg or 93061.5.218_13.peg. MetaNetX MNXR56039.

Genes: SAOUHSC_00762, SAOUHSC_00870, SAOUHSC_00869, SAOUHSC_00872, SAOUHSC_00871, SAOUHSC_00643, 93061.5.426_5_4.peg, SAOUHSC_01287, SAOUHSC_01197, SAOUHSC_01350, SAOUHSC_00953, mraY, SAOUHSC_01840, SAOUHSC_01467, 93061.5.2177_3.peg, 93061.5.2525_3.peg, SAOUHSC_00547, SAOUHSC_00548, SAOUHSC_00642, SAOUHSC_02008, SAOUHSC_00641, SAOUHSC_02009, SAOUHSC_00091, murG, murD, murC, murB, SAOUHSC_00691, SAOUHSC_01237, 93061.5.1356_13.peg, 93061.5.218_13.peg

Subsystem: Cell wall biosynthesis